Membrane Lipid Metabolism in an organism or community that the file does not name
Subsystem of iRH830_blood_KO_aspta.smbl (St659/SodalisFBAEvolution), a genome-scale metabolic model of an organism or community that the file does not name. It holds 21 reactions.
The model file names no subsystems; reactions are grouped by the subsystem or pathway that their identifiers have in BiGG, VMH, KEGG or MetaCyc, so a group may be only a fragment of its pathway.

1. Acetyl-CoA carboxylase, EC 6.4.1.2
   Acetyl-CoA + ATP C10H12N5O13P3 + Bicarbonate <-> ADP C10H12N5O10P2 + H+ + Malonyl CoA C24H33N7O19P3S + Phosphate  (cytosol)
   Rhea http://identifiers.org/rhea/11311

2. Malonyl-CoA-ACP transacylase, EC 2.3.1.-, 2.3.1.0, 2.3.1.39
   Acyl carrier protein + Malonyl CoA C24H33N7O19P3S <-> CoA + Malonyl-[acyl-carrier protein]  (cytosol)

3. Fatty acid biosynthesis (n-C12:0)
   Acetoacetyl-ACP + 14 H+ + 4 Malonyl-[acyl-carrier protein] + 10 NADPH -> 4 Acyl carrier protein + 4 CO2 + Dodecanoyl-ACP (n-C12:0ACP) + 5 H2O + 10 NADP+  (cytosol)

4. Acetyl-CoA ACP transacylase, EC 2.3.1.-, 2.3.1.179, 2.3.1.180
   Acyl carrier protein + Acetyl-CoA <-> Acetyl-ACP + CoA  (cytosol)

5. Beta-ketoacyl-ACP synthase, EC 2.3.1.-, 2.3.1.179, 2.3.1.180
   Acetyl-ACP + H+ + Malonyl-[acyl-carrier protein] -> Acyl carrier protein + Acetoacetyl-ACP + CO2  (cytosol)

6. Fatty acid biosynthesis (n-C14:0)
   Acetoacetyl-ACP + 17 H+ + 5 Malonyl-[acyl-carrier protein] + 12 NADPH -> 5 Acyl carrier protein + 5 CO2 + 6 H2O + Myristoyl-ACP (n-C14:0ACP) + 12 NADP+  (cytosol)

7. Phosphatidic acid synthase (Ecoli)
   Glycerol 3-phosphate + 0.14 Cis-hexadec-9-enoyl-[acyl-carrier protein] (n-C16:1) + 0.04 Myristoyl-ACP (n-C14:0ACP) + Cis-octadec-11-enoyl-[acyl-carrier protein] (n-C18:1) + 0.72 Palmitoyl-ACP (n-C16:0ACP) + 0.1 Cis-tetradec-7-enoyl-[acyl-carrier protein] (n-C14:1) -> 2 Acyl carrier protein + 0.02 Phosphatidate (E.coli)  (cytosol)

8. CDP-Diacylglycerol synthetase (Ecoli)
   CTP C9H12N3O14P3 + H+ + 0.02 Phosphatidate (E.coli) <-> 0.02 CDPdiacylglycerol (E coli) + Diphosphate  (cytosol)

9. Phosphatidylglycerol synthase (Ecoli)
   0.02 CDPdiacylglycerol (E coli) + Glycerol 3-phosphate <-> CMP C9H12N3O8P + H+ + 0.02 Phosphatidylglycerophosphate (Ecoli)  (cytosol)

10. Phosphatidylserine syntase (Ecoli)
   0.02 CDPdiacylglycerol (E coli) + L-Serine <-> CMP C9H12N3O8P + H+ + 0.02 Phosphatidylserine (Ecoli)  (cytosol)

11. Phosphatidylserine decarboxylase (Ecoli), EC 4.1.1.65
   H+ + 0.02 Phosphatidylserine (Ecoli) -> CO2 + 0.02 Phosphatidylethanolamine (ecoli)  (cytosol)

12. Phosphatidylglycerol phosphate phosphatase (Ecoli), EC 3.1.3.27
   H2O + 0.02 Phosphatidylglycerophosphate (Ecoli) <-> 0.02 Phosphatidylglycerol (Ecoli) + Phosphate  (cytosol)

13. Cardiolipin Synthase (E.coli)
   0.04 Phosphatidylglycerol (Ecoli) <-> 0.02 Cardiolipin (Ecoli) + Glycerol  (cytosol)

14. Fatty acid biosynthesis (n-C14:1)
   Acetoacetyl-ACP + 16 H+ + 5 Malonyl-[acyl-carrier protein] + 11 NADPH -> 5 Acyl carrier protein + 5 CO2 + 6 H2O + 11 NADP+ + Cis-tetradec-7-enoyl-[acyl-carrier protein] (n-C14:1)  (cytosol)

15. Fatty acid biosynthesis (n-C16:0)
   Acetoacetyl-ACP + 20 H+ + 6 Malonyl-[acyl-carrier protein] + 14 NADPH -> 6 Acyl carrier protein + 6 CO2 + 7 H2O + 14 NADP+ + Palmitoyl-ACP (n-C16:0ACP)  (cytosol)

16. Fatty acid biosynthesis (n-C16:1)
   Acetoacetyl-ACP + 19 H+ + 6 Malonyl-[acyl-carrier protein] + 13 NADPH -> 6 Acyl carrier protein + 6 CO2 + 7 H2O + Cis-hexadec-9-enoyl-[acyl-carrier protein] (n-C16:1) + 13 NADP+  (cytosol)

17. Fatty acid biosynthesis (n-C18:1)
   Acetoacetyl-ACP + 22 H+ + 7 Malonyl-[acyl-carrier protein] + 15 NADPH -> 7 Acyl carrier protein + 7 CO2 + 8 H2O + 15 NADP+ + Cis-octadec-11-enoyl-[acyl-carrier protein] (n-C18:1)  (cytosol)

18. 3-hydroxy-myristoyl-ACP synthesis
   Dodecanoyl-ACP (n-C12:0ACP) + 2 H+ + Malonyl-[acyl-carrier protein] + NADPH -> (R)-3-Hydroxytetradecanoyl-[acyl-carrier protein] + Acyl carrier protein + CO2 + NADP+  (cytosol)

19. Beta-ketoacyl-ACP synthase (2), EC 2.3.1.180
   Acetyl-CoA + H+ + Malonyl-[acyl-carrier protein] -> Acetoacetyl-ACP + CO2 + CoA  (cytosol)

20. Malonyl-ACP decarboxylase, EC 2.3.1, 4.1.1.87
   H+ + Malonyl-[acyl-carrier protein] -> Acetyl-ACP + CO2  (cytosol)

21. CDP-Diacylglycerol pyrophostatase (Ecoli)
   0.02 cdpdag1 + H2O -> CMP C9H12N3O8P + 2 H+ + 0.02 Phosphatidate (E.coli)  (cytosol)